One subsystem of Lactobacillus iners UPII 143-D (Tjmoutinho/Lactobacillus), a genome-scale metabolic model of Lactobacillus iners: 6 reactions.
The model file names no subsystems; reactions are grouped by the subsystem or pathway that their identifiers have in BiGG, VMH, KEGG or MetaCyc, so a group may be only a fragment of its pathway.

- 4-Hydroxybenzoate + Farnesylfarnesylgeraniol -> PPi + H+ + 3-Octaprenyl-4-hydroxybenzoate in the cytosol. all-trans-octaprenyl-diphosphate:4-hydroxybenzoate 3-octaprenyltransferase (EC 2.5.1.-, 2.5.1.39), no gene assigned.
- H+ + 3-Octaprenyl-4-hydroxybenzoate -> CO2 + 2-Octaprenylphenol in the cytosol. 3-octaprenyl-4-hydroxybenzoate carboxy-lyase (EC 4.1.1.-), no gene assigned.
- S-Adenosyl-L-methionine + 2-Octaprenyl-6-hydroxyphenol -> S-Adenosyl-homocysteine + H+ + 2-Octaprenyl-6-methoxyphenol in the cytosol. S-adenosyl-L-methionine:3-(all-trans-octaprenyl)benzene-1,2-diol 2-O-methyltransferase (EC 2.1.1.222), no gene assigned.
- S-Adenosyl-L-methionine + 2-Octaprenyl-6-methoxy-1,4-benzoquinone -> S-Adenosyl-homocysteine + H+ + 2-Octaprenyl-3-methyl-6-methoxy-1,4-benzoquinone in the cytosol. rxn03397_c (EC 2.1.1.201), no gene assigned.
- NADPH + O2 + H+ + 2-Octaprenyl-3-methyl-6-methoxy-1,4-benzoquinone -> H2O + NADP + 2-Octaprenyl-3-methyl-5-hydroxy-6-methoxy-1,4-benzoquinone in the cytosol. 2-Octaprenyl-3-methyl-6-methoxy-1,4-benzoquinone ,NADPH2:oxygen oxidoreductase (EC 1.14.13.-), no gene assigned.
- S-Adenosyl-L-methionine + 2-Octaprenyl-3-methyl-5-hydroxy-6-methoxy-1,4-benzoquinone -> S-Adenosyl-homocysteine + H+ + Ubiquinone-8 in the cytosol. 3-demethylubiquinone-9 3-o-methyltransferase (EC 2.1.1.64), no gene assigned.

Subsystem: Ubiquinone and other terpenoid-quinone biosynthesis